One subsystem of Psychrobacter_cryohalolentis_S24_bc20__testmultiplegenomes.RAST.fbamodel (TheMEMOLab/SalmonMicrobialGenomeAtlas_SMGA), a genome-scale metabolic model of Psychrobacter cryohalolentis: 7 reactions and 5 genes.
The model file names no subsystems; reactions are grouped by the subsystem or pathway that their identifiers have in BiGG, VMH, KEGG or MetaCyc, so a group may be only a fragment of its pathway.

- ATP + Ala-Ala + UDP-N-acetylmuramoyl-L-alanyl-gamma-D-glutamyl-L-lysine => ADP + Phosphate + H+ + UDPMurAc(oyl-L-Ala-D-gamma-Glu-L-Lys-D-Ala-D-Ala) in the cytosol_0. UDP-N-acetylmuramoyl-L-alanyl-D-glutamyl-L-lysine:alanyl-D-alanine (EC 6.3.2.10), encoded by Psychrobacter_cryohalolentis_S24_bc20__testmultiplegenomes.RAST.CDS.2554.
- Undecaprenylphosphate + UDPMurAc(oyl-L-Ala-D-gamma-Glu-L-Lys-D-Ala-D-Ala) <=> UMP + MurAc(oyl-L-Ala-D-gamma-Glu-L-Lys-D-Ala-D-Ala)-diphospho- undecaprenol in the cytosol_0. UDPMurAcoyl L Ala D gamma Glu L Lys D Ala D Ala undecaprenyl phosphate phospho N acetylmuramoyl pentapeptide transferase (EC 2.7.8.13), encoded by Psychrobacter_cryohalolentis_S24_bc20__testmultiplegenomes.RAST.CDS.2553.
- Undecaprenylphosphate + UDP-N-acetylmuramoyl-L-alanyl-D-glutamyl-6-carboxy-L-lysyl-D-alanyl- D-alanine <=> UMP + Undecaprenyl-diphospho-N-acetylmuramoyl-L-alanyl-D-glutamyl-meso-2-6-diaminopimeloyl-D-alanyl-D-alanine in the cytosol_0. UDP N acetylmuramoyl L alanyl gamma D glutamyl meso 2 6 diaminopimeloyl D alanyl D alanine undecaprenyl phosphate phospho N acetylmuramoyl pentapeptide transferase (EC 2.7.8.13), encoded by Psychrobacter_cryohalolentis_S24_bc20__testmultiplegenomes.RAST.CDS.2553.
- UDP-N-acetylglucosamine + Undecaprenyl-diphospho-N-acetylmuramoyl-L-alanyl-D-glutamyl-meso-2-6-diaminopimeloyl-D-alanyl-D-alanine <=> UDP + Undecaprenyl-diphospho-N-acetylmuramoyl--N-acetylglucosamine-L-ala-D-glu-meso-2-6-diaminopimeloyl-D-ala-D-ala in the cytosol_0. UDP N acetyl D glucosamine undecaprenyl diphospho N acetylmuramoyl L alanyl gamma D glutamyl meso 2 6 diaminopimeloyl D alanyl D alanine 4 beta N acetylglucosaminlytransferase (EC 2.4.1.227), encoded by Psychrobacter_cryohalolentis_S24_bc20__testmultiplegenomes.RAST.CDS.2207.
- UDP-N-acetylglucosamine + MurAc(oyl-L-Ala-D-gamma-Glu-L-Lys-D-Ala-D-Ala)-diphospho- undecaprenol <=> UDP + Undecaprenyl-diphospho-N-acetylmuramoyl-(N-acetylglucosamine)-L-alanyl-gamma-D-glutamyl-L-lysyl-D-alanyl-D-alanine in the cytosol_0. UDP N acetyl D glucosamine N acetyl alpha D muramyloyl L Ala gamma D Glu L Lys D Ala D Ala diphosphoundecaprenol 4 beta N acetylglucosaminlytransferase (EC 2.4.1.227), encoded by Psychrobacter_cryohalolentis_S24_bc20__testmultiplegenomes.RAST.CDS.2207.
- ATP + NH3 + Undecaprenyl-diphospho-N-acetylmuramoyl-(N-acetylglucosamine)-L-alanyl-gamma-D-glutamyl-L-lysyl-D-alanyl-D-alanine => ADP + Phosphate + H+ + Undecaprenyl-diphospho-N-acetylmuramoyl-(N-acetylglucosamine)-L-alanyl-D-isoglutaminyl-L-lysyl-D-alanyl-D-alanine in the cytosol_0. Undecaprenyl diphospho N acetylmuramoyl N acetylglucosamine L alanyl gamma D glutamyl L lysyl D alanyl D alanine ammonia ligase ADP forming (EC 6.3.5.-), encoded by Psychrobacter_cryohalolentis_S24_bc20__testmultiplegenomes.RAST.CDS.1565.
- H2O + Bactoprenyl diphosphate => Phosphate + 2 H+ + Undecaprenylphosphate in the cytosol_0. Undecaprenyl-diphosphate phosphohydrolase (EC 3.6.1.27), encoded by Psychrobacter_cryohalolentis_S24_bc20__testmultiplegenomes.RAST.CDS.2155.

Genes: Psychrobacter_cryohalolentis_S24_bc20__testmultiplegenomes.RAST.CDS.2207, Psychrobacter_cryohalolentis_S24_bc20__testmultiplegenomes.RAST.CDS.2553, Psychrobacter_cryohalolentis_S24_bc20__testmultiplegenomes.RAST.CDS.1565, Psychrobacter_cryohalolentis_S24_bc20__testmultiplegenomes.RAST.CDS.2554, Psychrobacter_cryohalolentis_S24_bc20__testmultiplegenomes.RAST.CDS.2155

Subsystem: Peptidoglycan biosynthesis